Cardiolipin Biosynthesis CL(12:0/19:0/24:0/25:0) (SMP0191409)

Organism: Homo sapiens
Category: Metabolite Pathway / Metabolic

Description
Cardiolipin (CL) is an important component of the inner mitochondrial membrane where it constitutes about 20% of the total lipid composition. It is essential for the optimal function of numerous enzymes that are involved in mitochondrial energy metabolism (Wikipedia). Cardiolipin biosynthesis occurs mainly in the mitochondria, but there also exists an alternative synthesis route for CDP-diacylglycerol that takes place in the endoplasmic reticulum. This second route may supplement this pathway. All membrane-localized enzymes are coloured dark green in the image. First, dihydroxyacetone phosphate (or glycerone phosphate) from glycolysis is used by the cytosolic enzyme glycerol-3-phosphate dehydrogenase [NAD(+)] to synthesize sn-glycerol 3-phosphate. Second, the mitochondrial outer membrane enzyme glycerol-3-phosphate acyltransferase esterifies an acyl-group to the sn-1 position of sn-glycerol 3-phosphate to form 1-acyl-sn-glycerol 3-phosphate (lysophosphatidic acid or LPA). Third, the enzyme 1-acyl-sn-glycerol-3-phosphate acyltransferase converts LPA into phosphatidic acid (PA or 1,2-diacyl-sn-glycerol 3-phosphate) by esterifying an acyl-group to the sn-2 position of the glycerol backbone. PA is then transferred to the inner mitochondrial membrane to continue cardiolipin synthesis. Fourth, magnesium-dependent phosphatidate cytidylyltransferase catalyzes the conversion of PA into CDP-diacylglycerol. Fifth, CDP-diacylglycerol--glycerol-3-phosphate 3-phosphatidyltransferase synthesizes phosphatidylglycerophosphate (PGP). Sixth, phosphatidylglycerophosphatase and protein-tyrosine phosphatase dephosphorylates PGP to form phosphatidylglycerol (PG). Last, cardiolipin synthase catalyzes the synthesis of cardiolipin by transferring a phosphatidyl group from a second CDP-diacylglycerol to PG. It requires a divalent metal cation cofactor.

References
PMID 16678169, PMID 21173190, PMID 22409430, PMID 16460752, PMID 24549054, PMID 7772607, PMID 14702039, PMID 17974005